One subsystem of MGYG000317366.gff (ParkinsonLab/ChickenGIT_modeling), a genome-scale metabolic model of an organism or community that the file does not name: 17 reactions and 2 genes.

1. Ethanol:NAD+ oxidoreductase, EC 1.1.1.1
   NAD + Ethanol <=> H+ + Acetaldehyde + NADH  (cytosol)
   Genes: MGYG000317366_1_59400_56821

2. Glycerol:NAD+ oxidoreductase, EC 1.1.1.1
   NAD + Glycerol <=> H+ + NADH + D-Glyceraldehyde  (cytosol)
   Genes: MGYG000317366_1_59400_56821

3. Retinol:NAD+ oxidoreductase, EC 1.1.1.1
   NAD + Retinol <=> H+ + NADH + Retinal  (cytosol)
   Genes: MGYG000317366_1_59400_56821

4. Propane-1,3-diol:NAD+ 1-oxidoreductase, EC 1.1.1.1
   H+ + NADH + Propanal <=> NAD + Optal  (cytosol)
   Genes: MGYG000317366_16_36252_35131 or MGYG000317366_1_59400_56821

5. Phenylethylalcohol:NAD+ oxidoreductase, EC 1.1.1.1
   NAD + 2-phenylethanol <=> H+ + NADH + alpha-Tolualdehyde  (cytosol)
   Genes: MGYG000317366_1_59400_56821

6. 4-Hydroxyphenylethanol:NAD+ oxidoreductase, EC 1.1.1.1
   NAD + Tyrosol <=> H+ + NADH + 4-Hydroxyphenylacetaldehyde  (cytosol)
   Genes: MGYG000317366_1_59400_56821

7. rxn03282, EC 1.1.1.1
   NAD + 5beta-Cholestane-3alpha,7alpha,26-triol <=> H+ + NADH + 3alpha,7alpha-Dihydroxy-5beta-cholestan-26-al  (cytosol)
   Genes: MGYG000317366_1_59400_56821

8. 3,4-Dihydroxyphenylethyleneglycol:NAD+ oxidoreductase, EC 1.1.1.1
   NAD + 3,4-Dihydroxyphenylethyleneglycol <=> H+ + NADH + 3,4-Dihydroxymandelaldehyde  (cytosol)
   Genes: MGYG000317366_1_59400_56821

9. 3-Methylbutanol:NAD(P) oxidoreductase, EC 1.1.1.1
   NAD + Isoamyl alcohol <=> H+ + NADH + 3-Methylbutanal  (cytosol)
   Genes: MGYG000317366_1_59400_56821

10. 1-hydroxymethylnaphthalene:NAD+ oxidoreductase, EC 1.1.1.1
   NAD + 1-Naphthalenemethanol <=> H+ + NADH + 1-Naphthaldehyde  (cytosol)
   Genes: MGYG000317366_1_59400_56821

11. (2-naphthyl)methanol:NAD+ oxidoreductase, EC 1.1.1.1
   NAD + (2-Naphthyl)methanol <=> H+ + NADH + 2-Naphthaldehyde  (cytosol)
   Genes: MGYG000317366_1_59400_56821

12. Trichloroethanol:NAD+ oxidoreductase, EC 1.1.1.1
   H+ + NADH + Chloral hydrate => H2O + NAD + Trichloroethanol  (cytosol)
   Genes: MGYG000317366_1_59400_56821

13. alcophosphamide:NAD+ oxidoreductase, EC 1.1.1.1
   H+ + NADH + Aldophosphamide <=> NAD + Alcophosphamide  (cytosol)
   Genes: MGYG000317366_1_59400_56821

14. 2-phenyl-1,3-propanediol monocarbamate:NAD+ oxidoreductase, EC 1.1.1.1
   NAD + 2-Phenyl-1,3-propanediol monocarbamate <=> H+ + NADH + 3-Carbamoyl-2-phenylpropionaldehyde  (cytosol)
   Genes: MGYG000317366_1_59400_56821

15. 4-hydroxy-5-phenyltetrahydro-1,3-oxazin-2-one:NAD+ oxidoreductase, EC 1.1.1.1
   NAD + 4-Hydroxy-5-phenyltetrahydro-1,3-oxazin-2-one <=> H+ + NADH + 5-Phenyl-1,3-oxazinane-2,4-dione  (cytosol)
   Genes: MGYG000317366_1_59400_56821

16. trans-3-Chloro-2-propene-1-ol:NAD+ oxidoreductase, EC 1.1.1.1
   NAD + trans-3-Chloro-2-propene-1-ol <=> H+ + NADH + 3-Chloroallyl aldehyde  (cytosol)
   Genes: MGYG000317366_1_59400_56821

17. cis-3-Chloro-2-propene-1-ol:NAD+ oxidoreductase, EC 1.1.1.1
   NAD + cis-3-Chloro-2-propene-1-ol <=> H+ + NADH + cis-3-Chloroallyl aldehyde  (cytosol)
   Genes: MGYG000317366_1_59400_56821

Subsystem: 3-methylbutanol biosynthesis (engineered)